# Lipopolysaccharide biosynthesis - Burkholderia pseudomallei K96243
KEGG pathway bps00540
Organism: Burkholderia pseudomallei K96243 (Prokaryotes > Bacteria > Betaproteobacteria > Burkholderia)
The steps and any description are KEGG's general ones. This genome's genes are matched to them by orthology.
Class: Metabolism > Glycan biosynthesis and metabolism

Lipopolysaccharide (LPS) is the major component of the outer membrane of Gram-negative bacteria consisting of three domains: a hydrophobic anchor called lipid A, a non-repeating core oligosaccharide (OS) and a repetitive glycan polymer called O-antigen or O-polysaccharide (O-PS). The enzymes for the biosynthesis of lipid A are well conserved among Gram-negative bacterial species. The core OS connecting lipid A with O-antigen is divided into inner and outer parts. Five core types, K-12 and R1-R4, are identified in Escherichia coli, with the common inner part composed of Kdo (ketodeoxyoctulosonic acid) and Hep (heptose) residues and the outer part made of various sugar residues. O-antigen is the most variable part used for serotyping of pathogenic Escherichia coli, where about 170 types are known. All three domains are involved in toxicity, pathogenicity, antimicrobial resistance and other activities.

KDO2-lipid A biosynthesis, Raetz pathway, LpxL-LpxM type (module M00060, partly present)
(1) UDP-N-acetyl-alpha-D-glucosamine => UDP-3-O-(3-hydroxytetradecanoyl)-N-acetylglucosamine. (3R)-3-Hydroxytetradecanoyl-[acyl-carrier protein] + UDP-N-acetyl-alpha-D-glucosamine <=> Acyl-carrier protein + UDP-3-O-(3-hydroxytetradecanoyl)-N-acetylglucosamine (R04567, EC 2.3.1.129). Catalysed by UDP-N-acetylglucosamine acyltransferase: lpxA (BPSL2147).
(2) UDP-3-O-(3-hydroxytetradecanoyl)-N-acetylglucosamine => UDP-3-O-(3-hydroxytetradecanoyl)-D-glucosamine. UDP-3-O-(3-hydroxytetradecanoyl)-N-acetylglucosamine + H2O <=> UDP-3-O-(3-hydroxytetradecanoyl)-D-glucosamine + Acetate (R04587, EC 3.5.1.108). Catalysed by UDP-3-O-[3-hydroxymyristoyl] N-acetylglucosamine deacetylase: wcbS (BPSL2788), envA (BPSL3018).
(3) UDP-3-O-(3-hydroxytetradecanoyl)-D-glucosamine => UDP-2,3-bis(3-hydroxytetradecanoyl)glucosamine. UDP-3-O-(3-hydroxytetradecanoyl)-D-glucosamine + (3R)-3-Hydroxytetradecanoyl-[acyl-carrier protein] <=> UDP-2,3-bis(3-hydroxytetradecanoyl)glucosamine + Acyl-carrier protein (R04550, EC 2.3.1.191). Catalysed by UDP-3-O-[3-hydroxymyristoyl] glucosamine N-acyltransferase: lpxD (BPSL2149).
(4) UDP-2,3-bis(3-hydroxytetradecanoyl)glucosamine => Lipid X. UDP-2,3-bis(3-hydroxytetradecanoyl)glucosamine + H2O <=> UMP + Lipid X (R04549, EC 3.6.1.54). Catalysed by UDP-2,3-diacylglucosamine hydrolase: BPSL2247.
(5) UDP-2,3-bis(3-hydroxytetradecanoyl)glucosamine + Lipid X => Lipid A disaccharide. UDP-2,3-bis(3-hydroxytetradecanoyl)glucosamine + Lipid X <=> UDP + Lipid A disaccharide (R04606, EC 2.4.1.182). Catalysed by lipid-A-disaccharide synthase: BPSL2146.
(6) Lipid A disaccharide => 2,3,2'3'-Tetrakis(3-hydroxytetradecanoyl)-D-glucosaminyl-1,6-beta-D-glucosamine 1,4'-bisphosphate. ATP + Lipid A disaccharide <=> ADP + 2,3,2'3'-Tetrakis(3-hydroxytetradecanoyl)-D-glucosaminyl-1,6-beta-D-glucosamine 1,4'-bisphosphate (R04657, EC 2.7.1.130). Catalysed by tetraacyldisaccharide 4'-kinase: BPSL0878.
(7) 2,3,2'3'-Tetrakis(3-hydroxytetradecanoyl)-D-glucosaminyl-1,6-beta-D-glucosamine 1,4'-bisphosphate => 3-Deoxy-D-manno-octulosonyl-lipid IV(A). 2,3,2'3'-Tetrakis(3-hydroxytetradecanoyl)-D-glucosaminyl-1,6-beta-D-glucosamine 1,4'-bisphosphate + CMP-3-deoxy-D-manno-octulosonate <=> 3-Deoxy-D-manno-octulosonyl-lipid IV(A) + CMP (R04658, EC 2.4.99.12). Catalysed by 3-deoxy-D-manno-octulosonic-acid transferase: waaA (BPSL2663).
(8) 3-Deoxy-D-manno-octulosonyl-lipid IV(A) => KDO2-lipid IVA. 3-Deoxy-D-manno-octulosonyl-lipid IV(A) + CMP-3-deoxy-D-manno-octulosonate <=> KDO2-lipid IVA + CMP (R05074, EC 2.4.99.13). Catalysed by 3-deoxy-D-manno-octulosonic-acid transferase: waaA.
(9) KDO2-lipid IVA => Lauroyl-KDO2-lipid IV(A). Dodecanoyl-[acyl-carrier protein] + KDO2-lipid IVA <=> Lauroyl-KDO2-lipid IV(A) + Acyl-carrier protein (R05146, EC 2.3.1.241). Catalysed by Kdo2-lipid IVA lauroyltransferase/acyltransferase: BPSL0211.
(10) Lauroyl-KDO2-lipid IV(A) => KDO2-lipid A. Reaction R05075. No gene is listed for this step.

Further reactions
Lipid IVB => Deacyl-lipid IVB. Lipid IVB + H2O <=> Deacyl-lipid IVB + (R)-3-Hydroxymyristic acid (R12198, EC 3.1.1.-). Catalysed by lipid A 3-O-deacylase: BPSL0505.
2,3,2'3'-Tetrakis(3-hydroxytetradecanoyl)-D-glucosaminyl-1,6-beta-D-glucosamine 1,4'-bisphosphate => Deacyl-lipid IVA. 2,3,2'3'-Tetrakis(3-hydroxytetradecanoyl)-D-glucosaminyl-1,6-beta-D-glucosamine 1,4'-bisphosphate + H2O <=> Deacyl-lipid IVA + (R)-3-Hydroxymyristic acid (R12199, EC 3.1.1.-). Catalysed by lipid A 3-O-deacylase: BPSL0505.
KDO2-lipid A => (S)-2-Hydroxymyristate-modified lipid A. KDO2-lipid A + 2-Oxoglutarate + Oxygen <=> (S)-2-Hydroxymyristate-modified lipid A + Succinate + CO2 (R12210, EC 1.14.11.-). Catalysed by beta-hydroxylase: BPSS1422.
Octadecanoyl-[acyl-carrier protein] + H. pylori KDO2-lipid IVA <=> Stearoyl-KDO2-lipid IVA + Acyl-carrier protein (R12193, EC 2.3.1.-). Catalysed by Kdo2-lipid IVA lauroyltransferase/acyltransferase: BPSL0211.
3-Deoxy-D-manno-octulosonyl-lipid IV(A) + CMP-3-deoxy-D-manno-octulosonate <=> Di[3-deoxy-D-manno-octulosonyl]-lipid IV(A) + CMP (R06285, EC 2.4.99.13). Catalysed by 3-deoxy-D-manno-octulosonic-acid transferase: waaA.

Other genes on the map
waaF (BPSL0791): putative ADP-heptose--LPS heptosyltransferase II [K02843; EC 2.4.99.24]
BPSL1123: putative LPS core biosynthesis-related protein [K02849; EC 2.4.99.25]
waaC2 (BPSL2592): lipopolysaccharide heptosyltransferase-1 [K02841; EC 2.4.99.23]
waaC1 (BPSL2665): lipopolysaccharide heptosyltransferase-1 [K02841; EC 2.4.99.23]
BPSS0425: putative heptosyltransferase (O-antigen related) [K02843; EC 2.4.99.24]

Compounds on the reference map, across all species
UDP-N-acetyl-alpha-D-glucosamine; Acyl-carrier protein; 3-Deoxy-D-manno-octulosonate; Octadecanoyl-[acyl-carrier protein]; CMP-3-deoxy-D-manno-octulosonate; UDP-2,3-bis(3-hydroxytetradecanoyl)glucosamine; UDP-3-O-(3-hydroxytetradecanoyl)-N-acetylglucosamine; Lipid X; 2,3,2'3'-Tetrakis(3-hydroxytetradecanoyl)-D-glucosaminyl-1,6-beta-D-glucosamine 1,4'-bisphosphate; Lipid A disaccharide; Dodecanoyl-[acyl-carrier protein]; Tetradecanoyl-[acp]; UDP-3-O-(3-hydroxytetradecanoyl)-D-glucosamine; 3-Deoxy-D-manno-octulosonyl-lipid IV(A); KDO2-lipid IVA; KDO2-lipid A; Lauroyl-KDO2-lipid IV(A); ADP-L-glycero-beta-D-manno-heptose; Undecaprenyl phosphate alpha-L-Ara4N; 4-O-Phospho-alpha-Kdo-(2->6)-lipid IVA; Lipid IIA; alpha-Kdo-(2->4)-alpha-Kdo-(2->6)-[4-P-L-Ara4N]-lipid A; (9Z)-Hexadec-9-enoyl-KDO2-lipid IV(A); KDO2-lipid A 1-diphosphate; PEtN-KDO2-lipid A; KDO2-lipid A 1-(2-aminoethyl diphosphate); KDO2-lipid A 1,4'-bis(2-aminoethyl diphosphate); Lipid IVB; Deacyl-lipid IVB; Deacyl-lipid IVA; H. pylori KDO2-lipid A; Palmitoleoyl-myristoyl-KDO2-lipid A; 3'-O-Deacylated KDO2-lipid A; C16-KDO2-lipid A; 1-Dephospho-KDO2-lipid A; 1-PEtN-KDO2-lipid A; 1-PEtN-KDO-lipid A; 4'-Dephosphorylated 1-PEtN-KDO-lipid A; H. pylori KDO-lipid A; Stearoyl-KDO2-lipid IVA; Lipid IIB; (S)-2-Hydroxymyristate-modified lipid A; H. pylori KDO2-lipid IVA

Related pathways
Amino sugar and nucleotide sugar metabolism; Biosynthesis of various nucleotide sugars
